A KEGG organism pathway
Organism: Yersinia pseudotuberculosis 1 (Prokaryotes > Bacteria > Enterobacteria > Yersinia) (part 7 of 9)
Projected from a reference pathway through KEGG orthologs, so not all of it need apply to this organism.

## Further reactions
  (S)-Methylmalonate semialdehyde <=> Propanoyl-CoA. (S)-Methylmalonate semialdehyde + CoA + NAD+ <=> Propanoyl-CoA + CO2 + NADH + H+ (R00935, EC 1.2.1.27). Catalysed by malonate-semialdehyde dehydrogenase (acetylating) / methylmalonate-semialdehyde dehydrogenase: mmsA.
  (9Z,12Z,15Z)-Octadecatrienoic acid <=> Phosphatidylcholine. Phosphatidylcholine + H2O <=> 1-Acyl-sn-glycero-3-phosphocholine + (9Z,12Z,15Z)-Octadecatrienoic acid (R07859, EC 3.1.1.4). Catalysed by phospholipase A1/A2: pldA (BZ23_3828).
  (9Z,12Z,15Z)-Octadecatrienoic acid <=> Phosphatidylcholine. Phosphatidylcholine + H2O <=> 2-Acyl-sn-glycero-3-phosphocholine + (9Z,12Z,15Z)-Octadecatrienoic acid (R07860, EC 3.1.1.32). Catalysed by phospholipase A1/A2: pldA.
  D-Phenylalanine <=> Phenylpyruvate. D-Phenylalanine + H2O + Quinone <=> Phenylpyruvate + Ammonia + Hydroquinone (R01374, EC 1.4.5.1). Catalysed by D-amino-acid dehydrogenase: BZ23_1637.
  L-Phenylalanine <=> 2-Phenylacetamide. L-Phenylalanine + Oxygen <=> 2-Phenylacetamide + CO2 (R00698, EC 1.11.1.21). Catalysed by catalase-peroxidase: katG (BZ23_286).
  L-Phenylalanine <=> Phenethylamine. L-Phenylalanine <=> Phenethylamine + CO2 (R00699, EC 4.1.1.28). Catalysed by aromatic-L-amino-acid/L-tryptophan decarboxylase: BZ23_833.
  4-Hydroxyphenylacetate <=> 3,4-Dihydroxyphenylacetate. 4-Hydroxyphenylacetate + Oxygen + NADH + H+ <=> 3,4-Dihydroxyphenylacetate + NAD+ + H2O (R02698, EC 1.14.14.9). Catalysed by 4-hydroxyphenylacetate 3-monooxygenase: hpaB (BZ23_1273); flavin reductase (NADH): hpaC.
  Mandelonitrile <=> Prunasin. Prunasin + H2O <=> Mandelonitrile + D-Glucose (R02558, EC 3.2.1.21). Catalysed by beta-glucosidase: BZ23_3038, bglB (BZ23_579).
  Prunasin <=> Amygdalin. Prunasin + D-Glucose <=> Amygdalin + H2O (R02985, EC 3.2.1.21). Catalysed by beta-glucosidase: BZ23_3038, bglB.
  Quercetin <=> Isoquercitrin. Isoquercitrin + H2O <=> Quercetin + beta-D-Glucose (R13065, EC 3.2.1.21). Catalysed by beta-glucosidase: BZ23_3038, bglB.
  4-Coumaryl alcohol <=> p-Hydroxyphenyl lignin (R04007, EC 1.11.1.21). Catalysed by catalase-peroxidase: katG.
  Coniferyl alcohol <=> Guaiacyl lignin (R02596, EC 1.11.1.21). Catalysed by catalase-peroxidase: katG.
  Sinapyl alcohol <=> Syringyl lignin (R03919, EC 1.11.1.21). Catalysed by catalase-peroxidase: katG.
  Itaconate <=> Itaconyl-CoA. ATP + Itaconate + CoA <=> ADP + Orthophosphate + Itaconyl-CoA (R02404, EC 6.2.1.5). Catalysed by succinyl-CoA synthetase alpha subunit: sucD; succinyl-CoA synthetase beta subunit: sucC.
  Itaconate <=> Itaconyl-CoA. Succinyl-CoA + Itaconate <=> Succinate + Itaconyl-CoA (R02407, EC 2.8.3.-). Catalysed by itaconate CoA-transferase: BZ23_1478.
  Glycerone phosphate <=> Methylglyoxal. Glycerone phosphate <=> Methylglyoxal + Orthophosphate (R01016, EC 4.2.3.3). Catalysed by methylglyoxal synthase: mgsA (BZ23_1072).
  2-Deoxy-5-keto-D-gluconic acid 6-phosphate <=> 2-Deoxy-5-keto-D-gluconic acid. 2-Deoxy-5-keto-D-gluconic acid + ATP <=> 2-Deoxy-5-keto-D-gluconic acid 6-phosphate + ADP (R05661, EC 2.7.1.92). Catalysed by 5-dehydro-2-deoxygluconokinase: iolC (BZ23_606).
  D-Ribulose 5-phosphate <=> D-Ribulose. ATP + D-Ribulose <=> ADP + D-Ribulose 5-phosphate (R01526, EC 2.7.1.16, 2.7.1.47). Catalysed by L-ribulokinase: araB (BZ23_1739); D-ribulokinase: fGGY (BZ23_3192).
  GTP <=> GMP. GTP + H2O <=> GMP + Diphosphate (R00426, EC 3.6.1.9). Catalysed by nucleoside triphosphate diphosphatase: mazG.
  GTP <=> Guanosine 3'-diphosphate 5'-triphosphate. ATP + GTP <=> AMP + Guanosine 3'-diphosphate 5'-triphosphate (R00429, EC 2.7.6.5). Catalysed by GTP pyrophosphokinase: relA (BZ23_228); GTP diphosphokinase / guanosine-3',5'-bis(diphosphate) 3'-diphosphatase: spoT (BZ23_3651).
  Guanosine 3'-diphosphate 5'-triphosphate <=> Guanosine 3',5'-bis(diphosphate). Guanosine 3'-diphosphate 5'-triphosphate + H2O <=> Guanosine 3',5'-bis(diphosphate) + Orthophosphate (R03409, EC 3.6.1.11, 3.6.1.40). Catalysed by exopolyphosphatase / guanosine-5'-triphosphate,3'-diphosphate pyrophosphatase: BZ23_2390, BZ23_3787.
  Guanosine 3',5'-bis(diphosphate) <=> GDP. Guanosine 3',5'-bis(diphosphate) + H2O <=> GDP + Diphosphate (R00336, EC 3.1.7.2). Catalysed by GTP diphosphokinase / guanosine-3',5'-bis(diphosphate) 3'-diphosphatase: spoT.
  GDP <=> GTP. GTP + Pyruvate <=> GDP + Phosphoenolpyruvate (R00430, EC 2.7.1.40). Catalysed by pyruvate kinase: pyk.
  GTP <=> 3',5'-Cyclic GMP. GTP <=> 3',5'-Cyclic GMP + Diphosphate (R00434, EC 4.6.1.1). Catalysed by adenylate cyclase, class 1: BZ23_3813; adenylate cyclase, class 2: cyaB (BZ23_818).
  3',5'-Cyclic GMP <=> GMP. 3',5'-Cyclic GMP + H2O <=> GMP (R01234, EC 3.1.4.17). Catalysed by 3',5'-cyclic-nucleotide phosphodiesterase: BZ23_2498.
  GMP <=> Guanosine. ATP + Guanosine <=> ADP + GMP (R01228, EC 2.7.1.73). Catalysed by inosine kinase: gsk (BZ23_536).
  Guanine <=> GMP. GMP + Diphosphate <=> Guanine + 5-Phospho-alpha-D-ribose 1-diphosphate (R01229, EC 2.4.2.22, 2.4.2.8). Catalysed by hypoxanthine phosphoribosyltransferase: hpt (BZ23_200); xanthine phosphoribosyltransferase: gpt (BZ23_423).
  Xanthine <=> Xanthosine 5'-phosphate. Xanthosine 5'-phosphate + Diphosphate <=> Xanthine + 5-Phospho-alpha-D-ribose 1-diphosphate (R02142, EC 2.4.2.22, 2.4.2.8). Catalysed by hypoxanthine phosphoribosyltransferase: hpt; xanthine phosphoribosyltransferase: gpt.
  Xanthosine 5'-phosphate <=> Xanthosine. Xanthosine 5'-phosphate + H2O <=> Xanthosine + Orthophosphate (R02719, EC 3.1.3.5). Catalysed by 5'-nucleotidase: BZ23_650; 5'/3'-nucleotidase: surE; 5'-nucleotidase / UDP-sugar diphosphatase: BZ23_539.
  Xanthosine <=> Xanthine. Xanthosine + Orthophosphate <=> Xanthine + alpha-D-Ribose 1-phosphate (R02297, EC 2.4.2.1). Catalysed by purine-nucleoside phosphorylase: xapA; purine-nucleoside phosphorylase: deoD; purine/pyrimidine-nucleoside phosphorylase: BZ23_433.
  dGTP <=> dGMP. dGTP + H2O <=> dGMP + Diphosphate (R01855, EC 3.6.1.-). Catalysed by XTP/dITP diphosphohydrolase: rdgB (BZ23_2782).
  dGTP <=> Deoxyguanosine. dGTP + H2O <=> Deoxyguanosine + Triphosphate (R01856, EC 3.1.5.1). Catalysed by dGTPase: dgt (BZ23_225).
  Deoxyguanosine <=> dGMP. dGMP + H2O <=> Deoxyguanosine + Orthophosphate (R01968, EC 3.1.3.5, 3.1.3.89). Catalysed by 5'-nucleotidase: BZ23_650; 5'/3'-nucleotidase: surE; 5'-nucleotidase: BZ23_673; 5'-deoxynucleotidase: BZ23_2170; 5'-nucleotidase / UDP-sugar diphosphatase: BZ23_539.
  Deoxyguanosine <=> Guanine. Deoxyguanosine + Orthophosphate <=> Guanine + 2-Deoxy-D-ribose 1-phosphate (R01969, EC 2.4.2.1). Catalysed by purine-nucleoside phosphorylase: xapA; purine-nucleoside phosphorylase: deoD.
  GTP <=> dGTP. GTP + Formate <=> dGTP + CO2 + H2O (R11633, EC 1.1.98.6). Catalysed by ribonucleoside-triphosphate reductase (formate): nrdD (BZ23_4166).
  Dihydrofolate <=> Folate. Dihydrofolate + NAD+ <=> Folate + NADH + H+ (R02235, EC 1.5.1.3). Catalysed by dihydrofolate reductase: folA.
  Folate <=> Tetrahydrofolate. Tetrahydrofolate + 2 NAD+ <=> Folate + 2 NADH + 2 H+ (R00937, EC 1.5.1.3). Catalysed by dihydrofolate reductase: folA.
  Tetrahydrofolate <=> 10-Formyltetrahydrofolate. 10-Formyltetrahydrofolate + H2O <=> Formate + Tetrahydrofolate (R00944, EC 3.5.1.10). Catalysed by formyltetrahydrofolate deformylase: purU (BZ23_1662).
  Folinic acid <=> 5,10-Methenyltetrahydrofolate. ATP + Folinic acid + H+ <=> ADP + Orthophosphate + 5,10-Methenyltetrahydrofolate (R02301, EC 6.3.3.2). Catalysed by 5-formyltetrahydrofolate cyclo-ligase: BZ23_2752.
  Tetrahydrofolate <=> 10-Formyltetrahydrofolate. L-Methionyl-tRNA + 10-Formyltetrahydrofolate <=> Tetrahydrofolate + N-Formylmethionyl-tRNA (R03940, EC 2.1.2.9). Catalysed by methionyl-tRNA formyltransferase: fmt (BZ23_3285).
  Tetrahydrofolate <=> 5,10-Methenyltetrahydrofolate. 5'-Phosphoribosylglycinamide + 5,10-Methenyltetrahydrofolate + H2O <=> 5'-Phosphoribosyl-N-formylglycinamide + Tetrahydrofolate (R04326, EC 2.1.2.2). Catalysed by phosphoribosylglycinamide formyltransferase 1: purN.
  Folate <=> Tetrahydrofolate. Tetrahydrofolate + 2 NADP+ <=> Folate + 2 NADPH + 2 H+ (R00940, EC 1.5.1.3). Catalysed by dihydrofolate reductase: folA.
  Dihydrofolate <=> Folate. Dihydrofolate + NADP+ <=> Folate + NADPH + H+ (R02236, EC 1.5.1.3). Catalysed by dihydrofolate reductase: folA.
  Thiosulfate <=> Sulfite. Thiosulfate + Cyanide ion <=> Sulfite + Thiocyanate (R01931, EC 2.8.1.1). Catalysed by thiosulfate/3-mercaptopyruvate sulfurtransferase: BZ23_834; thiosulfate sulfurtransferase: glpE (BZ23_3398).
  P1,P4-Bis(5'-adenosyl)tetraphosphate <=> ADP. P1,P4-Bis(5'-adenosyl)tetraphosphate + H2O <=> 2 ADP (R00125, EC 3.6.1.41). Catalysed by bis(5'-nucleosyl)-tetraphosphatase (symmetrical): apaH (BZ23_107).
  AMP <=> Adenine. AMP + H2O <=> Adenine + D-Ribose 5-phosphate (R00182, EC 3.2.2.4). Catalysed by AMP nucleosidase: amn (BZ23_1779); pyrimidine/purine-5'-nucleotide nucleosidase: BZ23_2607.
  Adenosine <=> Adenine. Adenosine + Orthophosphate <=> Adenine + alpha-D-Ribose 1-phosphate (R01561, EC 2.4.2.1). Catalysed by purine-nucleoside phosphorylase: xapA; purine-nucleoside phosphorylase: deoD; purine-nucleoside/S-methyl-5'-thioadenosine phosphorylase / adenosine deaminase: BZ23_364; purine/pyrimidine-nucleoside phosphorylase: BZ23_433.
  AMP <=> Adenine. AMP + Diphosphate <=> Adenine + 5-Phospho-alpha-D-ribose 1-diphosphate (R00190, EC 2.4.2.7). Catalysed by adenine phosphoribosyltransferase: BZ23_3487, apt (BZ23_510).
  ATP <=> AMP. ATP + H2O <=> AMP + Diphosphate (R00087, EC 3.6.1.9). Catalysed by nucleoside triphosphate diphosphatase: mazG.
  ATP <=> 3',5'-Cyclic AMP. ATP <=> 3',5'-Cyclic AMP + Diphosphate (R00089, EC 4.6.1.1). Catalysed by adenylate cyclase, class 1: BZ23_3813; adenylate cyclase, class 2: cyaB.
  3',5'-Cyclic AMP <=> AMP. 3',5'-Cyclic AMP + H2O <=> AMP (R00191, EC 3.1.4.17, 3.1.4.53). Catalysed by 3',5'-cyclic-nucleotide phosphodiesterase: BZ23_2498; 3',5'-cyclic-AMP phosphodiesterase: BZ23_2968.
  dATP <=> dADP. dATP + Pyruvate <=> dADP + Phosphoenolpyruvate (R01138, EC 2.7.1.40). Catalysed by pyruvate kinase: pyk.
  dADP <=> dAMP. ATP + dAMP <=> ADP + dADP (R01547, EC 2.7.4.3). Catalysed by adenylate kinase: adk.
  dAMP <=> Deoxyadenosine. dAMP + H2O <=> Deoxyadenosine + Orthophosphate (R02088, EC 3.1.3.5, 3.1.3.89). Catalysed by 5'-nucleotidase: BZ23_650; 5'/3'-nucleotidase: surE; 5'-nucleotidase: BZ23_673; 5'-deoxynucleotidase: BZ23_2170; 5'-nucleotidase / UDP-sugar diphosphatase: BZ23_539.
  Deoxyadenosine <=> Deoxyinosine. Deoxyadenosine + H2O <=> Deoxyinosine + Ammonia (R02556, EC 3.5.4.4). Catalysed by adenosine deaminase: add.
  Deoxyadenosine <=> Adenine. Deoxyadenosine + Orthophosphate <=> Adenine + 2-Deoxy-D-ribose 1-phosphate (R02557, EC 2.4.2.1). Catalysed by purine-nucleoside phosphorylase: xapA; purine-nucleoside phosphorylase: deoD.
  ATP <=> dATP. ATP + Formate <=> dATP + CO2 + H2O (R11634, EC 1.1.98.6). Catalysed by ribonucleoside-triphosphate reductase (formate): nrdD.
  Methanesulfonic acid <=> Sulfite. Methanesulfonic acid + Reduced FMN + Oxygen <=> FMN + Sulfite + H2O + Formaldehyde (R10206, EC 1.14.14.34, 1.14.14.5). Catalysed by FMN reductase: ssuE (BZ23_3206); alkanesulfonate monooxygenase: ssuD (BZ23_3204).
  Dimethyl sulfide <=> Dimethyl sulfoxide. Dimethyl sulfide + Menaquinone + H2O <=> Dimethyl sulfoxide + Menaquinol (R09501, EC 1.8.5.3). Catalysed by anaerobic dimethyl sulfoxide reductase subunit A: BZ23_2270, dmsA (BZ23_280); anaerobic dimethyl sulfoxide reductase subunit B: dmsB (BZ23_2271), dmsB (BZ23_281); anaerobic dimethyl sulfoxide reductase subunit C: BZ23_2272, BZ23_282.
  L-Methionine <=> L-Methionine S-oxide. L-Methionine + Thioredoxin disulfide + H2O <=> L-Methionine S-oxide + Thioredoxin (R02025, EC 1.8.4.14). Catalysed by L-methionine (R)-S-oxide reductase: yebR (BZ23_1951).
  Cob(I)yrinate a,c diamide <=> Adenosyl cobyrinate a,c diamide. Cob(I)yrinate a,c diamide + ATP <=> Adenosyl cobyrinate a,c diamide + Triphosphate (R05220, EC 2.5.1.17). Catalysed by cob(I)alamin adenosyltransferase: cobO.
  1-(5'-Phosphoribosyl)-5-amino-4-imidazolecarboxamide <=> 5-Amino-4-imidazolecarboxyamide. 1-(5'-Phosphoribosyl)-5-amino-4-imidazolecarboxamide + Diphosphate <=> 5-Amino-4-imidazolecarboxyamide + 5-Phospho-alpha-D-ribose 1-diphosphate (R04378, EC 2.4.2.7). Catalysed by adenine phosphoribosyltransferase: BZ23_3487, apt.
  IMP <=> Inosine. ATP + Inosine <=> ADP + IMP (R01131, EC 2.7.1.73). Catalysed by inosine kinase: gsk.
  Hypoxanthine <=> Deoxyinosine. Deoxyinosine + Orthophosphate <=> Hypoxanthine + 2-Deoxy-D-ribose 1-phosphate (R02748, EC 2.4.2.1). Catalysed by purine-nucleoside phosphorylase: xapA; purine-nucleoside phosphorylase: deoD.
  IMP <=> Hypoxanthine. IMP + Diphosphate <=> Hypoxanthine + 5-Phospho-alpha-D-ribose 1-diphosphate (R01132, EC 2.4.2.8). Catalysed by hypoxanthine phosphoribosyltransferase: hpt.
  IMP <=> GMP. IMP + Ammonia + NADP+ <=> GMP + NADPH + H+ (R01134, EC 1.7.1.7). Catalysed by GMP reductase: guaC (BZ23_180).
  Dimethylallyl diphosphate <=> tRNA containing 6-isopentenyladenosine. Dimethylallyl diphosphate + tRNA adenine <=> Diphosphate + tRNA containing 6-isopentenyladenosine (R01122, EC 2.5.1.75). Catalysed by tRNA dimethylallyltransferase: miaA (BZ23_4069).
  3-Methyl-2-oxobutanoic acid <=> L-Valine. L-Valine + Pyruvate <=> 3-Methyl-2-oxobutanoic acid + L-Alanine (R01215, EC 2.6.1.66). Catalysed by valine--pyruvate aminotransferase: BZ23_3563; alanine-synthesizing transaminase: BZ23_2169.
  2-Oxobutanoate <=> Propanoyl-CoA. 2-Oxobutanoate + CoA <=> Propanoyl-CoA + Formate (R06987, EC 2.3.1.54). Catalysed by formate C-acetyltransferase: pflB.
  alpha-D-Glucose <=> D-Fructose (R00878, EC 5.3.1.5). Catalysed by xylose isomerase: xylA (BZ23_3522).
  D-Fructose <=> D-Fructose 6-phosphate. ATP + D-Fructose <=> ADP + D-Fructose 6-phosphate (R00760, EC 2.7.1.4). Catalysed by fructokinase: BZ23_435.
  D-Fructose 1-phosphate <=> Glycerone phosphate. D-Fructose 1-phosphate <=> Glycerone phosphate + D-Glyceraldehyde (R02568, EC 4.1.2.13). Catalysed by fructose-bisphosphate aldolase, class II: fbaA, BZ23_3429.
  D-Fructose 1-phosphate <=> D-Fructose 1,6-bisphosphate. ATP + D-Fructose 1-phosphate <=> ADP + D-Fructose 1,6-bisphosphate (R13203, EC 2.7.1.56). Catalysed by 1-phosphofructokinase: pfkB (BZ23_936).
  D-Mannose <=> D-Mannose 6-phosphate. Protein N(pi)-phospho-L-histidine + D-Mannose <=> Protein histidine + D-Mannose 6-phosphate (R02630, EC 2.7.1.191). Catalysed by mannose PTS system EIIAB component: manX (BZ23_1262); mannose PTS system EIIC component: BZ23_1261; mannose PTS system EIID component: BZ23_1260.
  D-Fructose <=> D-Fructose 1-phosphate. Protein N(pi)-phospho-L-histidine + D-Fructose <=> Protein histidine + D-Fructose 1-phosphate (R03232, EC 2.7.1.202). Catalysed by fructose PTS system EIIBC or EIIC component: BZ23_937.
  alpha-D-Glucose <=> beta-D-Glucose (R01602, EC 5.1.3.3). Catalysed by aldose 1-epimerase: galM.
  beta-D-Glucose <=> beta-D-Glucose 6-phosphate. ATP + beta-D-Glucose <=> ADP + beta-D-Glucose 6-phosphate (R01600, EC 2.7.1.2). Catalysed by glucokinase: glk.
  alpha-D-Glucose 6-phosphate <=> alpha-D-Glucose. Protein N(pi)-phospho-L-histidine + D-Glucose <=> Protein histidine + alpha-D-Glucose 6-phosphate (R02738, EC 2.7.1.199). Catalysed by sugar PTS system EIIA component: crr (BZ23_2306); glucose PTS system EIICB or EIICBA component: ptsG (BZ23_2043).
  CTP <=> CMP. CTP + H2O <=> CMP + Diphosphate (R00515, EC 3.6.1.65, 3.6.1.9, 3.6.1.-). Catalysed by nucleoside triphosphate diphosphatase: mazG; nucleoside triphosphate pyrophosphatase: maf (BZ23_3161); (d)CTP diphosphatase: nudG (BZ23_1656).
  CMP <=> Cytosine. CMP + H2O <=> Cytosine + D-Ribose 5-phosphate (R00510, EC 3.2.2.10). Catalysed by pyrimidine/purine-5'-nucleotide nucleosidase: BZ23_2607.
  CMP <=> Cytidine. CMP + H2O <=> Cytidine + Orthophosphate (R00511, EC 3.1.3.5, 3.1.3.-). Catalysed by 5'-nucleotidase: BZ23_650; 5'/3'-nucleotidase: surE; pyrimidine 5'-nucleotidase: BZ23_1786; 5'-nucleotidase / UDP-sugar diphosphatase: BZ23_539.
  Cytidine <=> Uridine. Cytidine + H2O <=> Uridine + Ammonia (R01878, EC 3.5.4.5). Catalysed by cytidine deaminase: cdd (BZ23_1144).
  Uracil <=> Cytosine. Cytosine + H2O <=> Uracil + Ammonia (R00974, EC 3.5.4.1). Catalysed by cytosine/creatinine deaminase: codA (BZ23_3359).
  Cytidine <=> Cytosine. Cytidine + Orthophosphate <=> Cytosine + alpha-D-Ribose 1-phosphate (R02296, EC 2.4.2.2). Catalysed by purine/pyrimidine-nucleoside phosphorylase: BZ23_433.
  CMP <=> Cytidine. ATP + Cytidine <=> ADP + CMP (R00513, EC 2.7.1.48). Catalysed by uridine kinase: udk (BZ23_1153).
  CMP <=> Cytidine. UTP + Cytidine <=> UDP + CMP (R00516). Catalysed by uridine kinase: udk.
  CMP <=> Cytidine. GTP + Cytidine <=> GDP + CMP (R00517, EC 2.7.1.48). Catalysed by uridine kinase: udk.
  CMP <=> Cytidine. dATP + Cytidine <=> dADP + CMP (R01548). Catalysed by uridine kinase: udk.
  CMP <=> Cytidine. dGTP + Cytidine <=> dGDP + CMP (R02091). Catalysed by uridine kinase: udk.
  CMP <=> Cytidine. dCTP + Cytidine <=> dCDP + CMP (R02371). Catalysed by uridine kinase: udk.
  CMP <=> Cytidine. dUTP + Cytidine <=> dUDP + CMP (R02372). Catalysed by uridine kinase: udk.
  CDP <=> CMP. ATP + CMP <=> ADP + CDP (R00512, EC 2.7.4.25). Catalysed by CMP/dCMP kinase: cmk (BZ23_1027).
  dCTP <=> dCMP. dCTP + H2O <=> dCMP + Diphosphate (R01668, EC 3.6.1.65). Catalysed by (d)CTP diphosphatase: nudG.
  dCTP <=> dUTP. dCTP + H2O <=> dUTP + Ammonia (R02325, EC 3.5.4.13). Catalysed by dCTP deaminase: dcd (BZ23_1154).
  dUDP <=> dUMP. ATP + dUMP <=> ADP + dUDP (R02098, EC 2.7.4.9). Catalysed by dTMP kinase: tmk.
  dUTP <=> UTP. UTP + Formate <=> dUTP + CO2 + H2O (R11635, EC 1.1.98.6). Catalysed by ribonucleoside-triphosphate reductase (formate): nrdD.
  CTP <=> dCTP. CTP + Formate <=> dCTP + CO2 + H2O (R11636, EC 1.1.98.6). Catalysed by ribonucleoside-triphosphate reductase (formate): nrdD.
  L-Serine <=> D-Serine (R00589, EC 5.1.1.10). Catalysed by amino-acid racemase: BZ23_2205; amino-acid racemase: alr.
  L-Serine <=> Dehydroalanine. L-Serine <=> Dehydroalanine + H2O (R00590, EC 4.3.1.17). Catalysed by L-serine dehydratase: BZ23_1275.
  L-Serine <=> 5,10-Methylenetetrahydromethanopterin. L-Serine + 5,6,7,8-Tetrahydromethanopterin <=> 5,10-Methylenetetrahydromethanopterin + Glycine + H2O (R09099, EC 2.1.2.1). Catalysed by glycine hydroxymethyltransferase: BZ23_2452.
  Chitin <=> N-Acetyl-D-glucosamine. Chitin + H2O <=> N-Acetyl-D-glucosamine + Chitin (R01206, EC 3.2.1.14). Catalysed by chitinase: BZ23_2931.
  Chitin <=> Chitobiose. Chitin + H2O <=> Chitobiose + Chitin (R02334, EC 3.2.1.14). Catalysed by chitinase: BZ23_2931.
  Chitobiose <=> N-Acetyl-D-glucosamine. Chitobiose + H2O <=> 2 N-Acetyl-D-glucosamine (R00022, EC 3.2.1.52). Catalysed by beta-N-acetylhexosaminidase: nagZ (BZ23_2027); hexosaminidase: chb.
  Uroporphyrinogen I <=> Coproporphyrinogen I. Uroporphyrinogen I <=> Coproporphyrinogen I + 4 CO2 (R04972, EC 4.1.1.37). Catalysed by uroporphyrinogen decarboxylase: hemE.
  Heme <=> Heme O. Heme + H2O + trans,trans-Farnesyl diphosphate <=> Heme O + Diphosphate (R07411, EC 2.5.1.141). Catalysed by heme o synthase: cyoE (BZ23_468).
  Hydroxyproline <=> L-1-Pyrroline-3-hydroxy-5-carboxylate. Hydroxyproline + NAD+ <=> L-1-Pyrroline-3-hydroxy-5-carboxylate + NADH + H+ (R03291, EC 1.5.1.2). Catalysed by pyrroline-5-carboxylate reductase: proC.
  Hydroxyproline <=> L-1-Pyrroline-3-hydroxy-5-carboxylate. Hydroxyproline + NADP+ <=> L-1-Pyrroline-3-hydroxy-5-carboxylate + NADPH + H+ (R03293, EC 1.5.1.2). Catalysed by pyrroline-5-carboxylate reductase: proC.
  alpha-D-Ribose 1-phosphate <=> D-Ribose 5-phosphate (R01057, EC 5.4.2.2, 5.4.2.7). Catalysed by phosphoglucomutase: pgm; phosphopentomutase: deoB (BZ23_58).
  UMP <=> UTP. UTP + H2O <=> UMP + Diphosphate (R00662, EC 3.6.1.9, 3.6.1.-). Catalysed by nucleoside triphosphate diphosphatase: mazG; nucleoside triphosphate pyrophosphatase: maf; UTP pyrophosphatase: BZ23_3068.
  UMP <=> Uridine. UMP + H2O <=> Uridine + Orthophosphate (R00963, EC 3.1.3.5, 3.1.3.-). Catalysed by 5'-nucleotidase: BZ23_650; 5'/3'-nucleotidase: surE; pyrimidine 5'-nucleotidase: BZ23_1786; 5'-nucleotidase / UDP-sugar diphosphatase: BZ23_539.
  UMP <=> Uracil. UMP + Diphosphate <=> Uracil + 5-Phospho-alpha-D-ribose 1-diphosphate (R00966, EC 2.4.2.9). Catalysed by uracil phosphoribosyltransferase: upp (BZ23_2381).
  UMP <=> Uridine. UTP + Uridine <=> UDP + UMP (R00967). Catalysed by uridine kinase: udk.
  UMP <=> Uridine. GTP + Uridine <=> GDP + UMP (R00968, EC 2.7.1.48). Catalysed by uridine kinase: udk.
  UMP <=> Uridine. ITP + Uridine <=> IDP + UMP (R00970). Catalysed by uridine kinase: udk.
  UMP <=> Uridine. dGTP + Uridine <=> dGDP + UMP (R01880). Catalysed by uridine kinase: udk.
  UMP <=> Uridine. dTTP + Uridine <=> dTDP + UMP (R02097). Catalysed by uridine kinase: udk.
  UMP <=> Uridine. dCTP + Uridine <=> dCDP + UMP (R02327). Catalysed by uridine kinase: udk.
  UMP <=> Uridine. dUTP + Uridine <=> dUDP + UMP (R02332). Catalysed by uridine kinase: udk.
  UMP <=> Uracil. UMP + H2O <=> Uracil + D-Ribose 5-phosphate (R12955, EC 3.2.2.10). Catalysed by pyrimidine/purine-5'-nucleotide nucleosidase: BZ23_2607.
  Riboflavin <=> FMN. FMN + H2O <=> Riboflavin + Orthophosphate (R00548, EC 3.1.3.102, 3.1.3.2). Catalysed by 4-phytase / acid phosphatase: appA (BZ23_1998); FMN hydrolase / 5-amino-6-(5-phospho-D-ribitylamino)uracil phosphatase: BZ23_3820.
  Thiamin diphosphate <=> Thiamin monophosphate. Thiamin diphosphate + H2O <=> Thiamin monophosphate + Orthophosphate (R00615, EC 3.6.1.-). Catalysed by ribosome biogenesis GTPase / thiamine phosphate phosphatase: rsgA.
  Thiamin diphosphate <=> Thiamin triphosphate. Thiamin diphosphate + ADP <=> Thiamin triphosphate + AMP (R11319, EC 2.7.4.3). Catalysed by adenylate kinase: adk.
  Inositol 1-phosphate <=> myo-Inositol. Inositol 1-phosphate + H2O <=> myo-Inositol + Orthophosphate (R01185, EC 3.1.3.25). Catalysed by myo-inositol-1(or 4)-monophosphatase: suhB.
  myo-Inositol <=> 2,4,6/3,5-Pentahydroxycyclohexanone. myo-Inositol + NAD+ <=> 2,4,6/3,5-Pentahydroxycyclohexanone + NADH + H+ (R01183, EC 1.1.1.18). Catalysed by myo-inositol 2-dehydrogenase / D-chiro-inositol 1-dehydrogenase: iolG (BZ23_601).
  2,4,6/3,5-Pentahydroxycyclohexanone <=> 3D-3,5/4-Trihydroxycyclohexane-1,2-dione. 2,4,6/3,5-Pentahydroxycyclohexanone <=> 3D-3,5/4-Trihydroxycyclohexane-1,2-dione + H2O (R02782, EC 4.2.1.44). Catalysed by inosose dehydratase: iolE (BZ23_607).
  3D-3,5/4-Trihydroxycyclohexane-1,2-dione <=> 5-Deoxy-D-glucuronate. 3D-3,5/4-Trihydroxycyclohexane-1,2-dione + H2O <=> 5-Deoxy-D-glucuronate (R08603, EC 3.7.1.22). Catalysed by 3D-(3,5/4)-trihydroxycyclohexane-1,2-dione acylhydrolase (decyclizing): iolD (BZ23_600).
  5-Deoxy-D-glucuronate <=> 2-Deoxy-5-keto-D-gluconic acid (R08503, EC 5.3.1.30). Catalysed by 5-deoxy-glucuronate isomerase: iolB (BZ23_608).
  Menaquinone <=> Menaquinol. Menaquinone + H+ + NADH <=> Menaquinol + NAD+ (R02964, EC 1.6.5.2). Catalysed by NAD(P)H dehydrogenase (quinone): wrbA (BZ23_1363); NAD(P)H dehydrogenase (quinone): BZ23_2001.
  2-Polyprenyl-6-methoxyphenol <=> 2-Polyprenyl-6-methoxy-1,4-benzoquinone. 2-Polyprenyl-6-methoxyphenol + Oxygen <=> 2-Polyprenyl-6-methoxy-1,4-benzoquinone + H2O (R08773, EC 1.14.13.-). Catalysed by 2-octaprenyl-6-methoxyphenol hydroxylase: ubiH.
  2-Polyprenyl-6-methoxy-1,4-benzoquinone <=> 2-Polyprenyl-3-methyl-6-methoxy-1,4-benzoquinone. 2-Polyprenyl-6-methoxy-1,4-benzoquinone + S-Adenosyl-L-methionine <=> 2-Polyprenyl-3-methyl-6-methoxy-1,4-benzoquinone + S-Adenosyl-L-homocysteine (R08774). Catalysed by demethylmenaquinone methyltransferase / 2-methoxy-6-polyprenyl-1,4-benzoquinol methylase: ubiE.
  2-Polyprenyl-3-methyl-6-methoxy-1,4-benzoquinone <=> 2-Polyprenyl-3-methyl-5-hydroxy-6-methoxy-1,4-benzoquinone. 2-Polyprenyl-3-methyl-6-methoxy-1,4-benzoquinone + Reduced acceptor + Oxygen <=> 2-Polyprenyl-3-methyl-5-hydroxy-6-methoxy-1,4-benzoquinone + Acceptor + H2O (R08775, EC 1.14.13.-). Catalysed by 3-demethoxyubiquinol 3-hydroxylase: BZ23_642.
  Links Ubiquinol and Ubiquinone. 2 Ubiquinol + Oxygen + 4 H+ <=> 2 Ubiquinone + 2 H2O + 4 H+ (R11325, EC 7.1.1.7). Catalysed by cytochrome bd ubiquinol oxidase subunit I: cydA (BZ23_737); cytochrome bd ubiquinol oxidase subunit II: cydB (BZ23_738).
  Links Ubiquinol and Ubiquinone. 2 Ubiquinol + Oxygen + 8 H+ <=> 2 Ubiquinone + 2 H2O + 8 H+ (R11335, EC 7.1.1.3). Catalysed by cytochrome o ubiquinol oxidase subunit II: cyoA (BZ23_472); cytochrome o ubiquinol oxidase subunit I: cyoB (BZ23_471).
  meso-2,6-Diaminoheptanedioate <=> UDP-N-acetylmuramoyl-L-alanyl-gamma-D-glutamyl-meso-2,6-diaminopimelate. ATP + UDP-N-acetylmuramoyl-L-alanyl-D-glutamate + meso-2,6-Diaminoheptanedioate <=> ADP + Orthophosphate + UDP-N-acetylmuramoyl-L-alanyl-gamma-D-glutamyl-meso-2,6-diaminopimelate (R02788, EC 6.3.2.13). Catalysed by UDP-N-acetylmuramoyl-L-alanyl-D-glutamate--2,6-diaminopimelate ligase: murE (BZ23_160).
  UDP-N-acetylmuramoyl-L-alanyl-gamma-D-glutamyl-meso-2,6-diaminopimelate <=> UDP-N-acetylmuramoyl-L-alanyl-D-glutamyl-6-carboxy-L-lysyl-D-alanyl-D-alanine. ATP + UDP-N-acetylmuramoyl-L-alanyl-gamma-D-glutamyl-meso-2,6-diaminopimelate + D-Alanyl-D-alanine <=> ADP + Orthophosphate + UDP-N-acetylmuramoyl-L-alanyl-D-glutamyl-6-carboxy-L-lysyl-D-alanyl-D-alanine (R04617, EC 6.3.2.10). Catalysed by UDP-N-acetylmuramoyl-tripeptide--D-alanyl-D-alanine ligase: murF (BZ23_161).
  UDP-N-acetylmuramoyl-L-alanyl-D-glutamyl-6-carboxy-L-lysyl-D-alanyl-D-alanine <=> Undecaprenyl-diphospho-N-acetylmuramoyl-L-alanyl-D-glutamyl-meso-2,6-diaminopimeloyl-D-alanyl-D-alanine. UDP-N-acetylmuramoyl-L-alanyl-D-glutamyl-6-carboxy-L-lysyl-D-alanyl-D-alanine + di-trans,poly-cis-Undecaprenyl phosphate <=> UMP + Undecaprenyl-diphospho-N-acetylmuramoyl-L-alanyl-D-glutamyl-meso-2,6-diaminopimeloyl-D-alanyl-D-alanine (R05630, EC 2.7.8.13). Catalysed by phospho-N-acetylmuramoyl-pentapeptide-transferase: mraY (BZ23_162).
  Undecaprenyl-diphospho-N-acetylmuramoyl-L-alanyl-D-glutamyl-meso-2,6-diaminopimeloyl-D-alanyl-D-alanine <=> Undecaprenyl-diphospho-N-acetylmuramoyl-(N-acetylglucosamine)-L-alanyl-D-glutamyl-meso-2,6-diaminopimeloyl-D-alanyl-D-alanine. Undecaprenyl-diphospho-N-acetylmuramoyl-L-alanyl-D-glutamyl-meso-2,6-diaminopimeloyl-D-alanyl-D-alanine + UDP-N-acetyl-alpha-D-glucosamine <=> Undecaprenyl-diphospho-N-acetylmuramoyl-(N-acetylglucosamine)-L-alanyl-D-glutamyl-meso-2,6-diaminopimeloyl-D-alanyl-D-alanine + UDP (R05032, EC 2.4.1.227). Catalysed by UDP-N-acetylglucosamine--N-acetylmuramyl-(pentapeptide) pyrophosphoryl-undecaprenol N-acetylglucosamine transferase: murG (BZ23_165).
  UDP-glucose <=> D-Glucose 1-phosphate. UDP-glucose + H2O <=> UMP + D-Glucose 1-phosphate (R00287, EC 3.6.1.9). Catalysed by nucleoside triphosphate diphosphatase: mazG.
  Sucrose <=> D-Glucose + D-Fructose. Sucrose + H2O <=> D-Fructose + D-Glucose (R00801, EC 3.2.1.20). Catalysed by alpha-glucosidase: BZ23_2689, BZ23_443.
  alpha,alpha'-Trehalose 6-phosphate <=> D-Glucose. H2O + alpha,alpha'-Trehalose 6-phosphate <=> D-Glucose + D-Glucose 6-phosphate (R00837, EC 3.2.1.93). Catalysed by trehalose-6-phosphate hydrolase: treC (BZ23_3133).
  Cellobiose <=> D-Glucose. Cellobiose + H2O <=> 2 D-Glucose (R00306, EC 3.2.1.21). Catalysed by beta-glucosidase: BZ23_3038, bglB.
  Cellodextrin <=> Cellobiose. Cellodextrin + (n-2) H2O <=> (n-2) D-Glucose + Cellobiose (R02887, EC 3.2.1.21). Catalysed by beta-glucosidase: BZ23_3038, bglB.
  beta-D-Glucoside <=> D-Glucose. beta-D-Glucoside + H2O <=> D-Glucose + ROH (R03527, EC 3.2.1.21). Catalysed by beta-glucosidase: BZ23_3038, bglB.
  3-Dehydro-L-gulonate <=> 3-Dehydro-L-gulonate 6-phosphate. 3-Dehydro-L-gulonate + ATP <=> 3-Dehydro-L-gulonate 6-phosphate + ADP (R07127, EC 2.7.1.53). Catalysed by L-xylulokinase: lyx (BZ23_272).
  L-Xylulose <=> L-Xylulose 5-phosphate. ATP + L-Xylulose <=> ADP + L-Xylulose 5-phosphate (R01901, EC 2.7.1.53). Catalysed by L-xylulokinase: lyx.
  L-Xylulose <=> L-Xylulose 1-phosphate. ATP + L-Xylulose <=> ADP + L-Xylulose 1-phosphate (R01902, EC 2.7.1.5). Catalysed by rhamnulokinase: rhaB (BZ23_4025).
  L-Xylulose 1-phosphate <=> Glycolaldehyde. L-Xylulose 1-phosphate <=> Glycerone phosphate + Glycolaldehyde (R01785, EC 4.1.2.19). Catalysed by rhamnulose-1-phosphate aldolase: rhaD (BZ23_4023).
  L-Arabinose <=> L-Ribulose (R01761, EC 5.3.1.4). Catalysed by L-arabinose isomerase: BZ23_1738.
  O-Succinyl-L-homoserine <=> 2-Oxobutanoate. O-Succinyl-L-homoserine + H2O <=> 2-Oxobutanoate + Succinate + Ammonia (R00999, EC 2.5.1.48). Catalysed by cystathionine gamma-synthase: metB.

Name of this pathway: Metabolic pathways - Yersinia pseudotuberculosis 1
KEGG pathway ypc01100
